One subsystem of KBase model GCF_000304455.1, a genome-scale metabolic model of Cardinium endosymbiont cEper1 of Encarsia pergandiella: 17 reactions and 1 gene.
The model file names no subsystems; reactions are grouped by the subsystem or pathway that their identifiers have in BiGG, VMH, KEGG or MetaCyc, so a group may be only a fragment of its pathway.

reaction | equation | compartment | EC | gene rule | PMID
L-Glutamate:tRNA(Glu) ligase (AMP-forming) | ATP + L-Glutamate + tRNA-Glu => PPi + AMP + H+ + L-Glutamyl-tRNA-Glu | cytosol | 6.1.1.17, 6.1.1.24 | AL022_RS01630 | -
Fe(II):oxygen oxidoreductase | 2 H2O + 4 fe3 => O2 + 4 H+ + 4 Fe2+ | cytosol | 1.16.3.1 | - | -
protoheme ferro-lyase (protoporphyrin-forming) | Protoporphyrin + Fe2+ => Heme + 2 H+ | cytosol | 4.99.1.1 | - | -
S-Adenosyl-L-methionine:uroporphyrin-III C-methyltransferase | Sirohydrochlorin + Fe2+ => 2 H+ + Siroheme | cytosol | 4.99.1.4 | - | -
Nicotinate-nucleotide:dimethylbenzimidazole phospho-D-ribosyltransferase | Nicotinate ribonucleotide + Dimethylbenzimidazole => H+ + Niacin + alpha-Ribazole 5'-phosphate | cytosol | 2.4.2.21 | - | -
alpha-ribazole 5-phosphate phosphatase | H2O + alpha-Ribazole 5'-phosphate => Phosphate + alpha-Ribazole | cytosol | 3.1.3.73 | - | -
Adenosylcobalamin 5'-phosphate synthase | alpha-Ribazole + Adenosylcobinamide-GDP => H+ + GMP + Calomide | cytosol | 2.7.8.26 | - | -
5-aminolevulinate hydro-lyase (adding 5-aminolevulinate and cyclizing; porphobilinogen-forming) | 2 5-Aminolevulinate => 2 H2O + H+ + Porphobilinogen | cytosol | 4.2.1.24 | - | -
porphobilinogen:(4-[2-carboxyethyl]-3-[carboxymethyl]pyrrol-2-yl)methyltransferase (hydrolysing) | H2O + 4 Porphobilinogen => 4 NH3 + Hydroxymethylbilane | cytosol | 2.5.1.61, 4.3.1.8 | - | -
Hydroxymethylbilane hydro-lyase(cyclizing) | Hydroxymethylbilane => H2O + UroporphyrinogenIII | cytosol | 4.2.1.75 | - | -
Uroporphyrinogen-III carboxy-lyase | 4 H+ + UroporphyrinogenIII => 4 CO2 + CoproporphyrinogenIII | cytosol | 4.1.1.37 | - | -
S-Adenosyl-L-methionine:uroporphyrin-III C-methyltransferase | 2 S-Adenosyl-L-methionine + UroporphyrinogenIII => 2 S-Adenosyl-homocysteine + H+ + Precorrin 2 | cytosol | 2.1.1.107 | - | -
S-Adenosyl-L-methionine:uroporphyrin-III C-methyltransferase | NAD + Precorrin 2 => NADH + 2 H+ + Sirohydrochlorin | cytosol | 1.3.1.76 | - | -
Protoporphyrinogen-IX:oxygen oxidoreductase | 6 H2O + 2 Protoporphyrin => 3 O2 + 2 ProtoporphyrinogenIX | cytosol | 1.3.3.4 | - | -
ATP:cobinamide Cobeta-adenosyltransferase | ATP + H+ + Cobinamide => Triphosphate + Adenosyl cobinamide | cytosol | 2.5.1.17 | - | -
Adenosyl cobinamide kinase | ATP + Adenosyl cobinamide => ADP + H+ + Adenosyl cobinamide phosphate | cytosol | 2.7.1.156 | - | -
Adenosyl cobinamide phosphate guanyltransferase | GTP + Adenosyl cobinamide phosphate => PPi + H+ + Adenosylcobinamide-GDP | cytosol | 2.7.7.62 | - | -

Subsystem: Porphyrin and chlorophyll metabolism